# Ribosome - Listeria monocytogenes L99 (serotype 4a)
KEGG pathway lml03010
Organism: Listeria monocytogenes L99 (serotype 4a) (Prokaryotes > Bacteria > Bacilli > Listeria)
Genes are placed on KEGG's reference pathway by orthology. The organism may not use every step.
Class: Genetic Information Processing > Translation

Genes:
lmo4a_rRNA01: lmo4a_rRNA01 [K01977]
lmo4a_rRNA04: lmo4a_rRNA04 [K01977]
lmo4a_rRNA09: lmo4a_rRNA09 [K01977]
lmo4a_rRNA12: lmo4a_rRNA12 [K01977]
lmo4a_rRNA15: lmo4a_rRNA15 [K01977]
lmo4a_rRNA18: lmo4a_rRNA18 [K01977]
lmo4a_rRNA02: lmo4a_rRNA02 [K01980]
lmo4a_rRNA05: lmo4a_rRNA05 [K01980]
lmo4a_rRNA08: lmo4a_rRNA08 [K01980]
lmo4a_rRNA11: lmo4a_rRNA11 [K01980]
lmo4a_rRNA14: lmo4a_rRNA14 [K01980]
lmo4a_rRNA17: lmo4a_rRNA17 [K01980]
lmo4a_rRNA03: lmo4a_rRNA03 [K01985]
lmo4a_rRNA06: lmo4a_rRNA06 [K01985]
lmo4a_rRNA07: lmo4a_rRNA07 [K01985]
lmo4a_rRNA10: lmo4a_rRNA10 [K01985]
lmo4a_rRNA13: lmo4a_rRNA13 [K01985]
lmo4a_rRNA16: lmo4a_rRNA16 [K01985]
rpsA (lmo4a_1995): Ribosomal protein S1 [K02945]
rpsB (lmo4a_1716): Ribosomal protein S2 [K02967]
rpsC (lmo4a_2690): Ribosomal protein S3 [K02982]
rpsD (lmo4a_1657): ribosomal protein S4 [K02986]
rpsE (lmo4a_2679): Ribosomal protein S5 [K02988]
rpsF (lmo4a_0037): Ribosomal protein S6 [K02990]
rpsG (lmo4a_2719): Ribosomal protein S7 [K02992]
rpsH (lmo4a_2682): Ribosomal protein S8 [K02994]
rpsI (lmo4a_2660): Ribosomal protein S9 [K02996]
rpsJ (lmo4a_2697): Ribosomal protein S10 [K02946]
rpsK (lmo4a_2671): Ribosomal protein S11 [K02948]
rpsL (lmo4a_2720): Ribosomal protein S12 [K02950]
rpsM (lmo4a_2672): Ribosomal protein S13 [K02952]
rpsN-1 (lmo4a_1939): ribosomal protein S14 [K02954]
rpsN-2 (lmo4a_2683): ribosomal protein S14 [K02954]
rpsO (lmo4a_1386): ribosomal protein S15 [K02956]
rpsP (lmo4a_1854): Ribosomal protein S16 [K02959]
rpsQ (lmo4a_2687): Ribosomal protein S17 [K02961]
rpsR (lmo4a_0039): Ribosomal protein S18 [K02963]
rpsS (lmo4a_2692): Ribosomal protein S19 [K02965]
rpsT (lmo4a_1536): ribosomal protein S20 [K02968]
rpsU (lmo4a_1525): ribosomal protein S21 [K02970]
rplA (lmo4a_0265): Ribosomal protein L1 [K02863]
rplB (lmo4a_2693): Ribosomal protein L2 [K02886]
rplC (lmo4a_2696): Ribosomal protein L3 [K02906]
rplD (lmo4a_2695): Ribosomal protein L4 [K02926]
rplE (lmo4a_2684): Ribosomal protein L5 [K02931]
rplF (lmo4a_2681): ribosomal protein L6 [K02933]
rplI (lmo4a_0046): Ribosomal protein L9 [K02939]
rplJ (lmo4a_0266): Ribosomal protein L10 [K02864]
rplK (lmo4a_0264): Ribosomal protein L11 [K02867]
rplL (lmo4a_0267): Ribosomal protein L7/L12 [K02935]
rplM (lmo4a_2661): Ribosomal protein L13 [K02871]
rplN (lmo4a_2686): Ribosomal protein L14 [K02874]
rplO (lmo4a_2677): Ribosomal protein L15 [K02876]
rplP (lmo4a_2689): ribosomal protein L16 [K02878]
rplQ (lmo4a_2669): Ribosomal protein L17 [K02879]
rplR (lmo4a_2680): Ribosomal protein L18 [K02881]
rplS (lmo4a_1844): Ribosomal protein L19 [K02884]
rplT (lmo4a_1838): Ribosomal protein L20 [K02887]
rplU (lmo4a_1598): Ribosomal protein L21 [K02888]
rplV (lmo4a_2691): Ribosomal protein L22 [K02890]
rplW (lmo4a_2694): Ribosomal protein L23 [K02892]
rplX (lmo4a_2685): Ribosomal protein L24 [K02895]
ctc (lmo4a_0227): ribosomal 5S rRNA E-loop binding protein Ctc/L25/TL5 [K02897]
rpmA (lmo4a_1596): Ribosomal protein L27 [K02899]
rpmB (lmo4a_1873): ribosomal protein L28 [K02902]
rpmC (lmo4a_2688): ribosomal protein L29 [K02904]
rpmD (lmo4a_2678): ribosomal protein L30 [K02907]
rpmE (lmo4a_2550): Ribosomal protein L31 [K02909]
rpmF-1 (lmo4a_0496): ribosomal protein L32 [K02911]
rpmF-2 (lmo4a_2096): ribosomal protein L32p [K02911]
lmo4a_0260: ribosomal protein L33 [K02913]
rpmG (lmo4a_1391): ribosomal protein L33 [K02913]
rpmH (lmo4a_2922): ribosomal protein L34 [K02914]
rpmI (lmo4a_1839): ribosomal protein L35 [K02916]
rpmJ (lmo4a_2673): ribosomal protein L36 [K02919]
